Organism: Bos taurus
Category: Metabolic

Summary:
A triglyceride (TG, triacylglycerol, TAG, or triacylglyceride) is an ester derived from glycerol and three fatty acids. Triglycerides are the main constituents of body fat in humans and other animals, as well as vegetable fat. They are also present in the blood to enable the bidirectional transference of adipose fat and blood glucose from the liver, and are a major component of human skin oils (Wikipedia). De novo biosynthesis of triglycerides is also known as the phosphatidic acid pathway, and it is mainly associated with the liver and adipose tissue. All membrane-localized enzymes are coloured dark green in the image. First, dihydroxyacetone phosphate (or glycerone phosphate) from glycolysis is used by the cytosolic enzyme glycerol-3-phosphate dehydrogenase [NAD(+)] to synthesize sn-glycerol 3-phosphate. Second, the mitochondrial outer membrane enzyme glycerol-3-phosphate acyltransferase esterifies an acyl-group to the sn-1 position of sn-glycerol 3-phosphate to form 1-acyl-sn-glycerol 3-phosphate (lysophosphatidic acid or LPA). The next three steps are localized to the endoplasmic reticulum membrane. The enzyme 1-acyl-sn-glycerol-3-phosphate acyltransferase converts LPA into phosphatidic acid (1,2-diacyl-sn-glycerol 3-phosphate) by esterifying an acyl-group to the sn-2 position of the glycerol backbone. Next, magnesium-dependent phosphatidate phosphatase catalyzes the conversion of phosphatidic acid into diacylglycerol. Last, the enzyme diacylglycerol O-acyltransferase synthesizes triacylglycerol from diacylglycerol and a fatty acyl-CoA.

Proteins:
Glycerol-3-phosphate dehydrogenase [NAD(+)], cytoplasmic (GPD1, Q5EA88); Dihydroxyacetone phosphate acyltransferase (GNPAT, A4IF87); Lipin 1 (LPIN1, E1BPE8); Diacylglycerol O-acyltransferase 1 (DGAT1, Q8MK44); 1-acyl-sn-glycerol-3-phosphate acyltransferase alpha (AGPAT1, Q95JH2)

Metabolites:
Coenzyme A; DG(21:0/i-13:0/0:0); Dihydroxyacetone phosphate; Glycerol 3-phosphate; Heneicosanoyl-CoA; Hydrogen Ion; Isotetradecanoyl-CoA; Isotridecanoyl-CoA; LPA(21:0/0:0); NAD; NADH; PA(21:0/i-13:0); Phosphate; TG(21:0/i-13:0/i-14:0); Water

Reactions and transport:
1. NADH + Dihydroxyacetone phosphate + Hydrogen Ion => NAD + Glycerol 3-phosphate; catalysed by Glycerol-3-phosphate dehydrogenase [NAD(+)], cytoplasmic (GPD1)
2. Heneicosanoyl-CoA + Glycerol 3-phosphate => Coenzyme A + LPA(21:0/0:0); catalysed by Dihydroxyacetone phosphate acyltransferase (GNPAT)
3. Transport: LPA(21:0/0:0) [Mitochondrial Outer Membrane] => LPA(21:0/0:0) [Endoplasmic Reticulum Membrane]
4. LPA(21:0/0:0) + Isotridecanoyl-CoA => Coenzyme A + PA(21:0/i-13:0); catalysed by 1-acyl-sn-glycerol-3-phosphate acyltransferase alpha (AGPAT1)
5. PA(21:0/i-13:0) + Water => Phosphate + DG(21:0/i-13:0/0:0); catalysed by Lipin 1 (LPIN1)
6. Isotetradecanoyl-CoA + DG(21:0/i-13:0/0:0) => Coenzyme A + TG(21:0/i-13:0/i-14:0); catalysed by Diacylglycerol O-acyltransferase 1 (DGAT1)

Linked pathways:
Glycolysis via Dihydroxyacetone phosphate

Pathway: De Novo Triacylglycerol Biosynthesis TG(21:0/i-13:0/i-14:0) (SMP0109695, PW110738)